124 (SBRG/bigg_models): Glycine and Serine Metabolism
Organism: an organism or community that the file does not name
14 reactions and 14 genes.

1. D-serine dehydrogenase
   NADP+ + D-Serine <-> NADPH + H+ + 2-Aminomalonate semialdehyde  (cytosol)
   Genes: ECABU_c17700

2. L-serine dehydrogenase, EC 1.1.1.276
   NADP+ + L-Serine <-> NADPH + H+ + 2-Aminomalonate semialdehyde  (cytosol)
   Genes: ECABU_c17700

3. Glycerate kinase, EC 2.7.1.165, 2.7.1.31
   (R)-Glycerate + ATP -> H+ + ADP + D-Glycerate 2-phosphate  (cytosol)
   Genes: ECABU_c35370

4. N-methyltryptophan oxidase, EC 1.5.3.2
   O2 + H2O + N-Methyltryptophan -> Formaldehyde + Hydrogen peroxide + L-Tryptophan  (cytosol)
   Genes: ECABU_c12730

5. Phosphoglycerate dehydrogenase, EC 1.1.1.95
   NAD+ + 3-Phospho-D-glycerate -> H+ + 3-Phosphohydroxypyruvate + NADH  (cytosol)
   Genes: ECABU_c31960

6. Phosphoserine transaminase, EC 2.6.1.52
   L-Glutamate + 3-Phosphohydroxypyruvate -> 2-Oxoglutarate + O-Phospho-L-serine  (cytosol)
   Genes: ECABU_c09450

7. Phosphoserine phosphatase (L-serine), EC 3.1.3.3
   H2O + O-Phospho-L-serine -> Phosphate + L-Serine  (cytosol)
   Genes: ECABU_c50230

8. Glycine hydroxymethyltransferase, reversible, EC 2.1.2.1
   5,6,7,8-Tetrahydrofolate + L-Serine <-> Glycine + H2O + 5,10-Methylenetetrahydrofolate  (cytosol)
   Genes: ECABU_c28520

9. Glycine C-acetyltransferase, EC 2.3.1.29, 2.3.1.37
   Glycine + Acetyl-CoA <-> L-2-Amino-3-oxobutanoate + CoA  (cytosol)
   Genes: ECABU_c40590

10. L-serine deaminase, EC 4.3.1.15, 4.3.1.17, 4.3.1.19
   L-Serine -> Pyruvate + Ammonium  (cytosol)
   Genes: ECABU_c35290 or ECABU_c20730 or ECABU_c20730 or ECABU_c41910

11. Phospho-L-serine phosphatase (periplasmic), EC 3.1.3.3
   O-Phospho-L-serine + H2O -> L-Serine + Phosphate  (periplasm)
   Genes: ECABU_c45970

12. Sarcosine oxidase, EC 1.5.3.1
   O2 + H2O + Sarcosine -> Hydrogen peroxide + Formaldehyde + Glycine  (cytosol)
   Genes: ECABU_c12730

13. D-serine deaminase, EC 4.3.1.18
   D-Serine -> Pyruvate + Ammonium  (cytosol)
   Genes: ECABU_c26860

14. L-threonine dehydrogenase, EC 1.1.1.103
   L-Threonine + NAD+ -> H+ + NADH + L-2-Amino-3-oxobutanoate  (cytosol)
   Genes: ECABU_c40580